Pathway: Phenylalanine metabolism - Brachybacterium sp. NBEC-018
KEGG pathway brha00360
Organism: Brachybacterium sp. NBEC-018 (Prokaryotes > Bacteria > Actinomycetota > Brachybacterium)
The steps and any description are KEGG's general ones. This genome's genes are matched to them by orthology.
Only part of this genome's gene assignments is listed here.
Class: Metabolism > Amino acid metabolism

## Reactions
- trans-Cinnamate => cis-3-(3-Carboxyethenyl)-3,5-cyclohexadiene-1,2-diol. trans-Cinnamate + Oxygen + NADH + H+ <=> cis-3-(3-Carboxyethenyl)-3,5-cyclohexadiene-1,2-diol + NAD+ (R06783, EC 1.14.12.19). Catalysed by 3-phenylpropionate/trans-cinnamate dioxygenase ferredoxin component: NLU66_12670.
- Phenylpropanoate => cis-3-(Carboxy-ethyl)-3,5-cyclo-hexadiene-1,2-diol. Phenylpropanoate + Oxygen + NADH + H+ <=> cis-3-(Carboxy-ethyl)-3,5-cyclo-hexadiene-1,2-diol + NAD+ (R06782, EC 1.14.12.19). Catalysed by 3-phenylpropionate/trans-cinnamate dioxygenase ferredoxin component: NLU66_12670.
